SRR9220769.asm1 (Gibbons-Lab/2021_microbiome_course_data): Sterol Biosynthesis
Organism: an organism or community that the file does not name
7 reactions and 4 genes.
The model file names no subsystems; reactions are grouped by the subsystem or pathway that their identifiers have in BiGG, VMH, KEGG or MetaCyc, so a group may be only a fragment of its pathway.

- CoA + R Mevalonate + 2 NADP+ <-> 2 H+ + Hydroxymethylglutaryl CoA + 2 NADPH in the cytosol. Hydroxymethylglutaryl CoA reductase (EC 1.1.1.34), encoded by k141_39_46.
- ATP + R Mevalonate -> R 5 Phosphomevalonate + ADP + H+ in the cytosol. Mevalonate kinase  atp (EC 2.7.1.36), encoded by k141_9_60.
- R 5 Phosphomevalonate + ATP -> R 5 Diphosphomevalonate + ADP in the cytosol. Phosphomevalonate kinase (EC 2.7.4.2), encoded by k141_9_58.
- R 5 Diphosphomevalonate + ATP -> ADP + CO2 + Isopentenyl diphosphate + Phosphate in the cytosol. Diphosphomevalonate decarboxylase (EC 4.1.1.33), encoded by k141_9_59.
- CTP + R Mevalonate -> R 5 Phosphomevalonate + CDP + H+ in the cytosol. Mevalonate kinase  ctp (EC 2.7.1.36), encoded by k141_9_60.
- GTP + R Mevalonate -> R 5 Phosphomevalonate + GDP + H+ in the cytosol. Mevalonate kinase  gtp (EC 2.7.1.36), encoded by k141_9_60.
- R Mevalonate + UTP -> R 5 Phosphomevalonate + H+ + UDP in the cytosol. Mevalonate kinase  utp (EC 2.7.1.36), encoded by k141_9_60.

Genes: k141_9_59, k141_39_46, k141_9_60, k141_9_58